Cardiolipin Biosynthesis CL(16:0/18:1(11Z)/18:2(9Z,12Z)/16:0) (SMP0027183, PW028060)

Organism: Homo sapiens
Category: Metabolite Pathway / Metabolic

Description:
Cardiolipin (CL) is an important component of the inner mitochondrial membrane where it constitutes about 20% of the total lipid composition. It is essential for the optimal function of numerous enzymes that are involved in mitochondrial energy metabolism. (Wikipedia) Cardiolipin biosynthesis occurs mainly in the mitochondria, but there also exists an alternative synthesis route for CDP-diacylglycerol that takes place in the endoplasmic reticulum. This second route may supplement this pathway. All membrane-localized enzymes are coloured dark green in the image. First, dihydroxyacetone phosphate (or glycerone phosphate) from glycolysis is used by the cytosolic enzyme glycerol-3-phosphate dehydrogenase [NAD(+)] to synthesize sn-glycerol 3-phosphate. Second, the mitochondrial outer membrane enzyme glycerol-3-phosphate acyltransferase esterifies an acyl-group to the sn-1 position of sn-glycerol 3-phosphate to form 1-acyl-sn-glycerol 3-phosphate (lysophosphatidic acid or LPA). Third, the enzyme 1-acyl-sn-glycerol-3-phosphate acyltransferase converts LPA into phosphatidic acid (PA or 1,2-diacyl-sn-glycerol 3-phosphate) by esterifying an acyl-group to the sn-2 position of the glycerol backbone. PA is then transferred to the inner mitochondrial membrane to continue cardiolipin synthesis. Fourth, magnesium-dependent phosphatidate cytidylyltransferase catalyzes the conversion of PA into CDP-diacylglycerol. Fifth, CDP-diacylglycerol--glycerol-3-phosphate 3-phosphatidyltransferase synthesizes phosphatidylglycerophosphate (PGP). Sixth, phosphatidylglycerophosphatase and protein-tyrosine phosphatase dephosphorylates PGP to form phosphatidylglycerol (PG). Last, cardiolipin synthase catalyzes the synthesis of cardiolipin by transferring a phosphatidyl group from a second CDP-diacylglycerol to PG. It requires a divalent metal cation cofactor.

Proteins:
Phosphatidate cytidylyltransferase 2 (CDS2, O95674); Cardiolipin synthase (CRLS1, Q9UJA2); CDP-diacylglycerol--glycerol-3-phosphate 3-phosphatidyltransferase, mitochondrial (PGS1, Q32NB8); Glycerol-3-phosphate acyltransferase 1, mitochondrial (GPAM, Q9HCL2); Glycerol-3-phosphate dehydrogenase [NAD(+)], cytoplasmic (GPD1, P21695); Phosphatidylglycerophosphatase and protein-tyrosine phosphatase 1 (PTPMT1, Q8WUK0); 1-acyl-sn-glycerol-3-phosphate acyltransferase epsilon (AGPAT5, Q9NUQ2)

Metabolites:
CDP-DG(16:0/18:1(11Z)); CDP-DG(18:2(9Z,12Z)/16:0); CL(16:0/18:1(11Z)/18:2(9Z,12Z)/16:0); Coenzyme A; Cytidine monophosphate; Cytidine triphosphate; Dihydroxyacetone phosphate; Glycerol 3-phosphate; Hydrogen Ion; LPA(16:0/0:0); NAD; NADH; PA(16:0/18:1(11Z)); PG(16:0/18:1(11Z)); PGP(16:0/18:1(11Z)); Palmityl-CoA; Phosphate; Pyrophosphate; Water; cis-Vaccenoyl-CoA

Reactions:
1. NADH + Dihydroxyacetone phosphate + Hydrogen Ion => NAD + Glycerol 3-phosphate; catalyst: Glycerol-3-phosphate dehydrogenase [NAD(+)], cytoplasmic (GPD1)
2. Palmityl-CoA + Glycerol 3-phosphate => Coenzyme A + LPA(16:0/0:0); catalyst: Glycerol-3-phosphate acyltransferase 1, mitochondrial (GPAM)
3. LPA(16:0/0:0) + cis-Vaccenoyl-CoA => Coenzyme A + PA(16:0/18:1(11Z)); catalyst: 1-acyl-sn-glycerol-3-phosphate acyltransferase epsilon (AGPAT5)
4. Cytidine triphosphate + PA(16:0/18:1(11Z)) => CDP-DG(16:0/18:1(11Z)) + Pyrophosphate; catalyst: Phosphatidate cytidylyltransferase 2 (CDS2); EC 2.7.7.41
5. CDP-DG(16:0/18:1(11Z)) + Glycerol 3-phosphate => Cytidine monophosphate + PGP(16:0/18:1(11Z)); catalyst: CDP-diacylglycerol--glycerol-3-phosphate 3-phosphatidyltransferase, mitochondrial (PGS1); EC 2.7.8.5
6. Water + PGP(16:0/18:1(11Z)) => PG(16:0/18:1(11Z)) + Phosphate; catalyst: Phosphatidylglycerophosphatase and protein-tyrosine phosphatase 1 (PTPMT1)
7. CDP-DG(18:2(9Z,12Z)/16:0) + PG(16:0/18:1(11Z)) => Cytidine monophosphate + CL(16:0/18:1(11Z)/18:2(9Z,12Z)/16:0); catalyst: Cardiolipin synthase (CRLS1)

Linked pathways:
Glycolysis via Dihydroxyacetone phosphate

References:
PMID 16678169, PMID 21173190, PMID 22409430, PMID 18238778, PMID 16460752, PMID 24549054, PMID 7772607, PMID 14702039, PMID 17974005